Transport reactions in Homo sapiens (part 18 of 22)
Subsystem of blankName (saracardoso/Metabolic_Models), a genome-scale metabolic model of Homo sapiens. It holds 4034 reactions and 586 genes.

3246. 2-Methylbutyrylglycine Transport, Mitochondrial (MAR11449)
   2-methylbutyrylglycine [mitochondria] -> 2-methylbutyrylglycine [cytosol] Closed in the default model.

3247. 3-Methyl-Crotonyl-Glycine Transport, Mitochondrial (MAR11452)
   3-methylcrotonoylglycine [mitochondria] -> 3-methylcrotonoylglycine [cytosol] Closed in the default model.

3248. Isovalerylglycine Transport, Mitochondrial (MAR11455)
   isovalerylglycine [mitochondria] -> isovalerylglycine [cytosol]

3249. Transport of N-Acetyl-Tyrosine into Cytosol (MAR11459)
   N-Acetyl-Tyrosine [mitochondria] -> N-Acetyl-Tyrosine [cytosol]
   Evidence: PMID 7705801, 2507878, 11005799 Closed in the default model.

3250. Secretion of N-Acetyl-Tyrosine (MAR11460)
   N-Acetyl-Tyrosine [cytosol] -> N-Acetyl-Tyrosine [extracellular]
   Evidence: PMID 7705801, 2507878, 11005799 Closed in the default model.

3251. Transport of Succinylacetone (MAR11465)
   Succinylacetone [cytosol] -> Succinylacetone [extracellular]

3252. Transport of Acetyl-Vanilalanine (MAR11471)
   N-Acetylvanilalanine [mitochondria] -> N-Acetylvanilalanine [cytosol] Closed in the default model.

3253. Secretion of Acetyl-Vanilalanine (MAR11472)
   N-Acetylvanilalanine [cytosol] -> N-Acetylvanilalanine [extracellular] Closed in the default model.

3254. Secretion of Vanil-Lactate (MAR11473)
   Vanil-Lactate [cytosol] -> Vanil-Lactate [extracellular] Closed in the default model.

3255. Transport of 2-Hydroxy-3-Methyl-Valerate (MAR11477)
   2-Hydroxy-3-Methyl-Valerate [cytosol] <-> 2-Hydroxy-3-Methyl-Valerate [extracellular]

3256. Transport of 2-Hydroxy-Isovalerate (MAR11480)
   2-Hydroxy-Isovalerate [cytosol] <-> 2-Hydroxy-Isovalerate [extracellular]

3257. Transport of 2-Methyl-3-Hydroxy-Butyrate, Mitochondrial (MAR11483)
   2-Methyl-3-Hydroxy-Butyrate [mitochondria] -> 2-Methyl-3-Hydroxy-Butyrate [cytosol] Closed in the default model.

3258. Transport of 2-Methyl-3-Hydroxy-Butyrate, Extracellular (MAR11484)
   2-Methyl-3-Hydroxy-Butyrate [cytosol] -> 2-Methyl-3-Hydroxy-Butyrate [extracellular] Closed in the default model.

3259. Transport of 2-Methyl-3-Oxo-Valerate, Mitochondrial (MAR11488)
   2-Methyl-3-Oxo-Valerate [mitochondria] -> 2-Methyl-3-Oxo-Valerate [cytosol]

3260. Transport of 2-Methyl-3-Hydroxy-Valerate (MAR11490)
   2-Methyl-3-Hydroxy-Valerate [cytosol] -> 2-Methyl-3-Hydroxy-Valerate [extracellular]

3261. Transport of 3-Hydroxy-3-Methyl-Glutarate (MAR11493)
   3-Hydroxy-3-Methyl-Glutarate [cytosol] -> 3-Hydroxy-3-Methyl-Glutarate [extracellular]

3262. Transport of 3-Methyl-Glutaconate, Mitochondrial (MAR11496)
   3-Methyl-Glutaconate [mitochondria] -> 3-Methyl-Glutaconate [cytosol] Closed in the default model.

3263. Transport of 3-Methyl-Glutaconate, Extracellular (MAR11497)
   3-Methyl-Glutaconate [cytosol] -> 3-Methyl-Glutaconate [extracellular] Closed in the default model.

3264. Transport of 3-Methyl-Glutarate (MAR11500)
   3-Methyl-Glutarate [cytosol] -> 3-Methyl-Glutarate [extracellular] Closed in the default model.

3265. Transport of Propionyl-Glycine, Mitochondrial (MAR11503)
   Propionyl-Glycine [mitochondria] -> Propionyl-Glycine [cytosol] Closed in the default model.

3266. Transport of Propionyl-Glycine, Extracellular (MAR11504)
   Propionyl-Glycine [cytosol] -> Propionyl-Glycine [extracellular] Closed in the default model.

3267. Transport of Mevalonate-Lactone (MAR11507)
   Mevalonate-Lactone [cytosol] -> Mevalonate-Lactone [extracellular]
   Evidence: PMID 11522061 Closed in the default model.

3268. Transport of Tiglylglycine, Mitochondrial (MAR11510)
   Tiglyl Glycine [mitochondria] -> Tiglyl Glycine [cytosol] Closed in the default model.

3269. Transport of Tiglylglycine, Extracellular (MAR11511)
   Tiglyl Glycine [cytosol] -> Tiglyl Glycine [extracellular] Closed in the default model.

3270. Transport of 3-Hydroxy-Glutarate, Mitochondrial (MAR11516)
   3-Hydroxy-Glutarate [mitochondria] -> 3-Hydroxy-Glutarate [cytosol]
   Evidence: PMID 16573641, 18348873, 16111821

3271. Transport of 3-Hydroxy-Glutarate, Extracellular (MAR11517)
   3-Hydroxy-Glutarate [cytosol] -> 3-Hydroxy-Glutarate [extracellular]
   Evidence: PMID 16573641, 18348873, 16111821

3272. Transport of Glutaconate, Mitochondrial (MAR11522)
   Glutaconate [mitochondria] -> Glutaconate [cytosol]
   Evidence: PMID 15922108 Closed in the default model.

3273. Transport of Glutaconate, Extracellular (MAR11523)
   Glutaconate [cytosol] -> Glutaconate [extracellular]
   Evidence: PMID 15922108 Closed in the default model.

3274. Transport of 3-Hydroxy-Isovalerate, Mitochondrial (MAR11526)
   3-Hydroxyisovaleric Acid [mitochondria] -> 3-Hydroxyisovaleric Acid [cytosol]
   Evidence: PMID 4684367, 7116632 Closed in the default model.

3275. Transport of 3-Hydroxy-Isovalerate, Extracellular (MAR11527)
   3-Hydroxyisovaleric Acid [cytosol] -> 3-Hydroxyisovaleric Acid [extracellular]
   Evidence: PMID 4684367, 7116632 Closed in the default model.

3276. Transport of 3-Hydroxy-Adipate, Peroxisomal (MAR11531)
   3-Hydroxy-Adipate [peroxisome] -> 3-Hydroxy-Adipate [cytosol]
   Evidence: PMID 2739576 Closed in the default model.

3277. Transport of 3-Hydroxy-Adipate, Extracellular (MAR11532)
   3-Hydroxy-Adipate [cytosol] -> 3-Hydroxy-Adipate [extracellular]
   Evidence: PMID 2739576 Closed in the default model.

3278. Transportof 3-Hydroxy-Sebacic Acid, Peroxisomal (MAR11536)
   3-Hydroxy-Sebacic Acid [peroxisome] -> 3-Hydroxy-Sebacic Acid [cytosol]
   Evidence: PMID 8295400, 14708889, 1444166 Closed in the default model.

3279. Transport of 3-Hydroxy-Sebacic Acid, Extracellular (MAR11537), EC 2.3.1.1
   3-Hydroxy-Sebacic Acid [cytosol] -> 3-Hydroxy-Sebacic Acid [extracellular]
   Evidence: PMID 8295400, 14708889, 1444166 Closed in the default model.

3280. Transport of 3-Hydoxy-Suberic Acid, Peroxisomal (MAR11541)
   3-Hydoxy-Suberic Acid [peroxisome] -> 3-Hydoxy-Suberic Acid [cytosol]
   Evidence: PMID 2001377 Closed in the default model.

3281. Transport of 3-Hydoxy-Suberic Acid, Extracellular (MAR11542)
   3-Hydoxy-Suberic Acid [cytosol] -> 3-Hydoxy-Suberic Acid [extracellular]
   Evidence: PMID 2001377 Closed in the default model.

3282. Transport of 5-Hydroxy-Hexanoate, Extracellular (MAR11546), EC 2.6.1.2
   5-Hydroxyhexanoic Acid [cytosol] -> 5-Hydroxyhexanoic Acid [extracellular]
   Evidence: PMID 8371066 Closed in the default model.

3283. Transport of 7-Hydroxy-Octanoate, Extracellular (MAR11549)
   7-Hydroxy-Octanoate [cytosol] -> 7-Hydroxy-Octanoate [extracellular]
   Evidence: PMID 8799296, 2094705 Closed in the default model.

3284. Transport of Ethylmalonic Acid (MAR11553)
   Ethylmalonic Acid [cytosol] -> Ethylmalonic Acid [extracellular]
   Evidence: PMID 500826, 8283379, 22133302, 8725270 Closed in the default model.

3285. Transport of Hexanoyl-Glycine (MAR11556)
   Hexanoyl-Glycine [cytosol] -> Hexanoyl-Glycine [extracellular]
   Evidence: PMID 500826, 8283379, 22133302, 8725270 Closed in the default model.

3286. Transport of Methyl-Succinate (MAR11560)
   Methyl-Succinate [cytosol] -> Methyl-Succinate [extracellular]
   Evidence: PMID 8799296, 2094705 Closed in the default model.

3287. Transport of Suberyl-Glycine (MAR11563)
   Suberyl-Glycine [cytosol] -> Suberyl-Glycine [extracellular]
   Evidence: PMID 2775902, 947635 Closed in the default model.

3288. Transport of 4-Hydroxy-Butyrate, Mitochondrial (MAR11566)
   4-Hydroxy-Butyrate [mitochondria] -> 4-Hydroxy-Butyrate [cytosol]
   Evidence: PMID 9553943, 3126356

3289. Transport of 4-Hydroxy-Butyrate, Extracellular (MAR11567)
   4-Hydroxy-Butyrate [cytosol] -> 4-Hydroxy-Butyrate [extracellular]
   Evidence: PMID 9553943, 3126356

3290. 1-Alkyl 2-Acylglycerol 3-Phosphocholine Transport (MAR11572), EC 3.6.3.44, 3.6.3.1
   1-alkyl-2-lysoglycerol-3-phosphocholine [cytosol] + ATP [cytosol] + H2O [cytosol] -> 1-alkyl-2-lysoglycerol-3-phosphocholine [extracellular] + ADP [cytosol] + H+ [cytosol] + Pi [cytosol]
   Genes: ABCB4 or ATP8B1 or ATP8B2 or ABCA1 or ATP10A
   Evidence: PMID 9070263, 11355874, 25947375 Closed in the default model.

3291. Transport of 1-Alkyl 2-Acteylglycerol 3-Phosphocholine (MAR11582), EC 3.6.3.44, 3.6.3.1
   2-acetyl-1-alkyl-sn-glycero-3-phosphocholine [cytosol] + ATP [cytosol] + H2O [cytosol] -> 2-acetyl-1-alkyl-sn-glycero-3-phosphocholine [extracellular] + ADP [cytosol] + H+ [cytosol] + Pi [cytosol]
   Genes: ABCB4 or ATP8B1 or ATP8B2 or ABCA1 or ATP10A
   Evidence: PMID 9070263, 11355874, 25947375 Closed in the default model.

3292. Transport of Sphingomyeline (MAR11629)
   SM pool [cytosol] -> SM pool [extracellular]

3293. Extracellular Transport of Digalactosylceramidesulfate, Active Transport (MAR11648), EC 3.6.3.44
   ATP [cytosol] + digalactosylceramidesulfate [cytosol] + H2O [cytosol] -> ADP [cytosol] + digalactosylceramidesulfate [extracellular] + H+ [cytosol] + Pi [cytosol]
   Genes: ABCB1 or ABCC1 Closed in the default model.

3294. Extracellular Transport of Sphingomyeline, Active Transport (MAR11695), EC 3.6.3.44
   ATP [cytosol] + H2O [cytosol] + SM pool [cytosol] -> ADP [cytosol] + H+ [cytosol] + Pi [cytosol] + SM pool [extracellular]
   Genes: ABCB1 or ABCC1 Closed in the default model.

3295. Transport of 2-Hydroxy-Glutarate, Extracellular (MAR11733)
   2-Hydroxy-Glutarate [cytosol] -> 2-Hydroxy-Glutarate [extracellular]
   Evidence: PMID 16573641 Closed in the default model.

3296. Transport of Glutarate, Extracellular (MAR11735)
   Glutarate [cytosol] -> Glutarate [extracellular] Closed in the default model.

3297. Transport of 7Z, 10Z-Hexadecadienoic Acid into Cytosol (MAR11737)
   7Z,10Z-Hexadecadienoic Acid [mitochondria] + H+ [inner mitochondria] -> H+ [mitochondria] + 7Z,10Z-Hexadecadienoic Acid [cytosol]
   Genes: UCP1
   Evidence: PMID 20388489, 18628202, 11446442, 10428973 Closed in the default model.

3298. Transport of 7Z, 10Z-Hexadecadienoic Acid into Extracellular Space (MAR11738)
   ATP [cytosol] + H2O [cytosol] + 7Z,10Z-Hexadecadienoic Acid [cytosol] -> ADP [cytosol] + H+ [cytosol] + Pi [cytosol] + 7Z,10Z-Hexadecadienoic Acid [extracellular]
   Evidence: PMID 24653705, 9831619, 5555776, 23104810 Closed in the default model.

3299. Transport of 7, 10, 13-Hexadecatrienoic Acid into Cytosol (MAR11741)
   (Z,Z,Z)-7,10,13-Hexadecatrienoic Acid [mitochondria] + H+ [inner mitochondria] -> H+ [mitochondria] + (Z,Z,Z)-7,10,13-Hexadecatrienoic Acid [cytosol]
   Genes: UCP1
   Evidence: PMID 20388489, 18628202, 11446442, 10428973 Closed in the default model.

3300. Transport of 7, 10, 13-Hexadecatrienoic Acid into Extracellular Space (MAR11742)
   ATP [cytosol] + H2O [cytosol] + (Z,Z,Z)-7,10,13-Hexadecatrienoic Acid [cytosol] -> ADP [cytosol] + H+ [cytosol] + Pi [cytosol] + (Z,Z,Z)-7,10,13-Hexadecatrienoic Acid [extracellular]
   Evidence: PMID 24653705, 9831619, 5555776, 23104810 Closed in the default model.

3301. Transport of Trans-Delta-2-Heptadecanoic Acid, Mitochondrial (MAR11746)
   Trans-Delta-2-Heptadecanoic Acid [mitochondria] + H+ [inner mitochondria] -> H+ [mitochondria] + Trans-Delta-2-Heptadecanoic Acid [cytosol]
   Genes: UCP1
   Evidence: PMID 20388489, 18628202, 11446442, 10428973 Closed in the default model.

3302. Transport of Trans-Delta-2-Heptadecanoic Acid, Extracellular (MAR11747)
   ATP [cytosol] + H2O [cytosol] + Trans-Delta-2-Heptadecanoic Acid [cytosol] -> ADP [cytosol] + H+ [cytosol] + Pi [cytosol] + Trans-Delta-2-Heptadecanoic Acid [extracellular]
   Evidence: PMID 24653705, 9831619, 5555776, 23104810 Closed in the default model.

3303. Transport of Trans, Cis, Cis-2, 11, 14-Eicosatrienoic Acid (MAR11750)
   ATP [cytosol] + H2O [cytosol] + Trans,Cis,Cis-2,11,14-Eicosatrienoic Acid [cytosol] -> ADP [cytosol] + H+ [cytosol] + Pi [cytosol] + Trans,Cis,Cis-2,11,14-Eicosatrienoic Acid [extracellular] Closed in the default model.

3304. Transport of 5, 8, 11, 14, 17-Eicosapentenoic Acid, Mitochondrial (MAR11753)
   5,8,11,14,17-Eicosapentenoic Acid [mitochondria] + H+ [inner mitochondria] -> H+ [mitochondria] + 5,8,11,14,17-Eicosapentenoic Acid [cytosol]
   Genes: UCP1
   Evidence: PMID 20388489, 18628202, 11446442, 10428973 Closed in the default model.

3305. Transport of 5, 8, 11, 14, 17-Eicosapentenoic Acid, Extracellular Space (MAR11754)
   ATP [cytosol] + H2O [cytosol] + 5,8,11,14,17-Eicosapentenoic Acid [cytosol] -> ADP [cytosol] + H+ [cytosol] + Pi [cytosol] + 5,8,11,14,17-Eicosapentenoic Acid [extracellular]
   Evidence: PMID 24653705, 9831619, 5555776, 23104810 Closed in the default model.

3306. Transport of Androst-4-Ene-3, 17-Dione, Extracellular (MAR11757)
   4-androstene-3,17-dione [cytosol] + ATP [cytosol] + H2O [cytosol] -> ADP [cytosol] + H+ [cytosol] + Pi [cytosol] + 4-androstene-3,17-dione [extracellular]
   Genes: ABCB1
   Evidence: PMID 15290871

3307. Transport of 5Alpha-Androstane-3Alpha, 17Beta-Diol, Extracellular (MAR11761)
   5alpha-androstane-3alpha,17beta-diol [cytosol] + ATP [cytosol] + H2O [cytosol] -> ADP [cytosol] + H+ [cytosol] + Pi [cytosol] + 5alpha-androstane-3alpha,17beta-diol [extracellular]
   Genes: ABCB1
   Evidence: PMID 15290871

3308. Transport of 2-Hydroxyestradiol-17Beta, Extracellular (MAR11762)
   2-hydroxyestradiol-17beta [cytosol] + ATP [cytosol] + H2O [cytosol] -> ADP [cytosol] + H+ [cytosol] + Pi [cytosol] + 2-hydroxyestradiol-17beta [extracellular]
   Genes: ABCB1
   Evidence: PMID 15290871 Closed in the default model.

3309. Transport of 2-Methoxyestrone, Extracellular (MAR11763)
   2-methoxyestrone [cytosol] + ATP [cytosol] + H2O [cytosol] -> ADP [cytosol] + H+ [cytosol] + Pi [cytosol] + 2-methoxyestrone [extracellular]
   Genes: ABCB1
   Evidence: PMID 15290871 Closed in the default model.

3310. Transport of 2-Methoxyestradiol-17Beta, Extracellular (MAR11764)
   2-methoxyestradiol-17beta [cytosol] + ATP [cytosol] + H2O [cytosol] -> ADP [cytosol] + H+ [cytosol] + Pi [cytosol] + 2-methoxyestradiol-17beta [extracellular]
   Genes: ABCB1
   Evidence: PMID 15290871

3311. Transport of 21-Hydroxyallopregnanolone, Extracellular (MAR11765)
   21-hydroxyallopregnanolone [cytosol] + ATP [cytosol] + H2O [cytosol] -> ADP [cytosol] + H+ [cytosol] + Pi [cytosol] + 21-hydroxyallopregnanolone [extracellular]
   Genes: ABCB1
   Evidence: PMID 15290871

3312. Transport of 11-Deoxycortisol, Extracellular (MAR11766)
   11-deoxycortisol [cytosol] + ATP [cytosol] + H2O [cytosol] -> ADP [cytosol] + H+ [cytosol] + Pi [cytosol] + 11-deoxycortisol [extracellular]
   Genes: ABCB1
   Evidence: PMID 15290871

3313. Transport of 11-Deoxycorticosterone, Extracellular (MAR11767)
   11-deoxycorticosterone [cytosol] + ATP [cytosol] + H2O [cytosol] -> ADP [cytosol] + H+ [cytosol] + Pi [cytosol] + 11-deoxycorticosterone [extracellular]
   Genes: ABCB1
   Evidence: PMID 15290871

3314. Transport of Pregnenolone, Extracellular (MAR11768)
   ATP [cytosol] + H2O [cytosol] + pregnenolone [cytosol] -> ADP [cytosol] + H+ [cytosol] + Pi [cytosol] + pregnenolone [extracellular]
   Genes: ABCB1
   Evidence: PMID 15290871

3315. Transport of Allopregnanolone, Extracellular (MAR11769)
   allopregnanolone [cytosol] + ATP [cytosol] + H2O [cytosol] -> ADP [cytosol] + H+ [cytosol] + Pi [cytosol] + allopregnanolone [extracellular]
   Genes: ABCB1
   Evidence: PMID 15290871

3316. Transport of 17Alpha-Hydroxyprogesterone, Extracellular (MAR11770)
   17alpha-hydroxyprogesterone [cytosol] + ATP [cytosol] + H2O [cytosol] -> ADP [cytosol] + H+ [cytosol] + Pi [cytosol] + 17alpha-hydroxyprogesterone [extracellular]
   Genes: ABCB1
   Evidence: PMID 15290871

3317. Transport of 17Alpha-Hydroxypregnenolone, Extracellular (MAR11771)
   17alpha-hydroxypregnenolone [cytosol] + ATP [cytosol] + H2O [cytosol] -> ADP [cytosol] + H+ [cytosol] + Pi [cytosol] + 17alpha-hydroxypregnenolone [extracellular]
   Genes: ABCB1
   Evidence: PMID 15290871

3318. Transport of 5Alpha-Pregnane-3, 20-Dione, Extracellular (MAR11772)
   5alpha-pregnane-3,20-dione [cytosol] + ATP [cytosol] + H2O [cytosol] -> ADP [cytosol] + H+ [cytosol] + Pi [cytosol] + 5alpha-pregnane-3,20-dione [extracellular]
   Genes: ABCB1
   Evidence: PMID 15290871

3319. Transport of Pregnenolone Sulfate, Extracellular (MAR11773)
   ATP [cytosol] + H2O [cytosol] + pregnenolone sulfate [cytosol] -> ADP [cytosol] + H+ [cytosol] + Pi [cytosol] + pregnenolone sulfate [extracellular]
   Genes: ABCB1
   Evidence: PMID 15290871

3320. Transport of 17Alpha-Hydroxypregnenolone Sulfate, Extracellular (MAR11774)
   17alpha-hydroxypregnenolone sulfate [cytosol] + ATP [cytosol] + H2O [cytosol] -> ADP [cytosol] + H+ [cytosol] + Pi [cytosol] + 17alpha-hydroxypregnenolone sulfate [extracellular]
   Genes: ABCB1
   Evidence: PMID 15290871

3321. Transport (ATP-Dependent) into Extracellular Space (MAR11778), EC 3.6.3.44
   4-hydroxy-2-nonenal [cytosol] + ATP [cytosol] + H2O [cytosol] -> ADP [cytosol] + H+ [cytosol] + Pi [cytosol] + 4-hydroxy-2-nonenal [extracellular]
   Genes: ABCC1
   Evidence: PMID 17121932

3322. Transport by Glut-5 Transporter into Extracellular Space (MAR11779)
   D-glucarate [extracellular] -> D-glucarate [cytosol]
   Genes: SLC2A5
   Evidence: PMID 23084044 Closed in the default model.

3323. 2-Hydroxyphenylacetate Proton Symport, Cytosol (MAR11780), EC 3.6.3.44
   2-hydroxyphenylacetate [cytosol] + H+ [cytosol] <-> H+ [extracellular] + 2-hydroxyphenylacetate [extracellular]
   Genes: SLC16A1
   Evidence: PMID 15686408

3324. N (8)-Acetylspermidinium Transport, Cytosol (MAR11781)
   N8-acetylspermidine [cytosol] <-> N8-acetylspermidine [extracellular]
   Genes: SLC22A1
   Evidence: PMID 23851697

3325. Facilitated Diffusion Through Uniport Oct2 into Extracellular Space (MAR11783)
   N-methylsalsolinol [cytosol] -> N-methylsalsolinol [extracellular]
   Genes: SLC22A2
   Evidence: PMID 17460754 Closed in the default model.

3326. Transport by Pmat Transporter into Extracellular Space (MAR11790), EC 3.6.3.44
   H+ [cytosol] + N-methylsalsolinol [cytosol] <-> H+ [extracellular] + N-methylsalsolinol [extracellular]
   Genes: SLC29A4
   Evidence: PMID 26376205

3327. Facilitated Diffusion Through Uniport Oct2 into Extracellular Space (MAR11784), EC 3.6.3.44
   salsolinol [cytosol] <-> salsolinol [extracellular]
   Genes: SLC22A2
   Evidence: PMID 17460754

3328. Transport by Monocarboxylate Transporter-2 into Extracellular Space (MAR11785)
   H+ [extracellular] + 2-oxobutyrate [extracellular] <-> 2-oxobutyrate [cytosol] + H+ [cytosol]
   Genes: SLC16A7
   Evidence: PMID 9786900, 17502341

3329. MAR05348
   2-oxobutyrate [cytosol] + H+ [cytosol] -> 2-oxobutyrate [mitochondria] + H+ [mitochondria]
   Genes: SLC16A8 or SLC16A6 or SLC16A7 or SLC16A3 or SLC16A1 or SLC16A4 or SLC16A5
   Evidence: PMID 12107270, 12739169, 12829793, 17245649, 18375207, 8476015, 8557697, 9786900 Closed in the default model.

3330. MAR05349
   2-oxobutyrate [mitochondria] + H+ [inner mitochondria] -> 2-oxobutyrate [cytosol] + H+ [mitochondria]
   Genes: SLC16A8 or SLC16A6 or SLC16A7 or SLC16A3 or SLC16A1 or SLC16A4 or SLC16A5
   Evidence: PMID 17603022, 6240978, 7876265 Closed in the default model.

3331. Transport by ABCg2 into Extracellular Space (MAR11786), EC 3.6.3.44
   ATP [cytosol] + H2O [cytosol] + protoporphyrin [cytosol] -> ADP [cytosol] + H+ [cytosol] + Pi [cytosol] + protoporphyrin [extracellular]
   Genes: ABCG2
   Evidence: PMID 20705604

3332. Tyraminium Proton Symport, Cytosol (MAR11788), EC 3.6.3.44
   H+ [cytosol] + tyramine [cytosol] <-> H+ [extracellular] + tyramine [extracellular]
   Genes: SLC29A4
   Evidence: PMID 16099839

3333. Tryptaminium Transport, Cytosol (MAR11789)
   H+ [cytosol] + tryptamine [cytosol] -> H+ [extracellular] + tryptamine [extracellular]
   Genes: SLC29A4
   Evidence: PMID 16099839, 22396231 Closed in the default model.

3334. Transport in via Sodium Symport into Extracellular Space (MAR11791)
   Na+ [extracellular] + selenomethionine [extracellular] -> Na+ [cytosol] + selenomethionine [cytosol]
   Genes: (CLTRN and SLC6A19) or (ACE2 and SLC6A19) or SLC38A1 or SLC38A2 or SLC22A5 or SLC6A14
   Evidence: PMID 2723818 Closed in the default model.

3335. Assumed Passive Diffusion into Extracellular Space (MAR11960)
   selenomethionine [extracellular] <-> selenomethionine [cytosol]

3336. Transport (ATP-Dependent) into Extracellular Space (MAR11793)
   5(S)-HEPE [cytosol] + ATP [cytosol] + H2O [cytosol] -> ADP [cytosol] + H+ [cytosol] + Pi [cytosol] + 5(S)-HEPE [extracellular]
   Genes: ABCC1 or ABCC4
   Evidence: PMID 18353444, 23945567

3337. Transport (ATP-Dependent) into Extracellular Space (MAR11794), EC 3.6.3.44
   5,15-DiHETE [cytosol] + ATP [cytosol] + H2O [cytosol] -> ADP [cytosol] + H+ [cytosol] + Pi [cytosol] + 5,15-DiHETE [extracellular]
   Genes: ABCC1 or ABCC4
   Evidence: PMID 18353444, 23945567

3338. Transport (ATP-Dependent) into Extracellular Space (MAR11795)
   15-deoxy-prostaglandin J2 [cytosol] + ATP [cytosol] + H2O [cytosol] -> ADP [cytosol] + H+ [cytosol] + Pi [cytosol] + 15-deoxy-prostaglandin J2 [extracellular]
   Genes: ABCC1 or ABCC4
   Evidence: PMID 12835412, 18353444 Closed in the default model.

3339. Transport (ATP-Dependent) into Extracellular Space (MAR11796), EC 3.6.3.44
   11-dehydro-thromboxane B2 [cytosol] + ATP [cytosol] + H2O [cytosol] -> ADP [cytosol] + H+ [cytosol] + Pi [cytosol] + 11-dehydro-thromboxane B2 [extracellular]
   Genes: ABCC1 or ABCC4
   Evidence: PMID 12835412, 18353444

3340. Transport by Ent1/Ent2 into Extracellular Space (MAR11801)
   quinonoid dihydrobiopterin [extracellular] <-> quinonoid dihydrobiopterin [cytosol]
   Genes: SLC29A1 or SLC29A2
   Evidence: PMID 20956085

3341. Export Mediated by ATP Binding Cassette (ABC) Transporters (MAR11802), EC 3.6.3.44
   ATP [cytosol] + H2O [cytosol] + sphingosine-1-phosphate [cytosol] -> ADP [cytosol] + H+ [cytosol] + Pi [cytosol] + sphingosine-1-phosphate [extracellular]
   Genes: ABCC1 or ABCA1 Closed in the default model.

3342. Tyraminium Transport, Cytosol (MAR11806), EC 3.6.3.44
   tyramine [cytosol] -> tyramine [extracellular]
   Genes: SLC22A2 or SLC22A3 or SLC22A1
   Evidence: PMID 16722235 Closed in the default model.

3343. Facilitated Diffusion Through Uniport Octs Transporters into Extracellular Space (MAR11807)
   1,3-diaminopropane [cytosol] <-> 1,3-diaminopropane [extracellular]
   Genes: SLC22A2 or SLC22A3 or SLC22A1
   Evidence: PMID 23458604, 21128598

3344. (3, 4-Dihydroxyphenyl)Acetate (Dopac) Transport, Cytosol (MAR11812)
   3,4-dihydroxyphenylacetate [cytosol] <-> 3,4-dihydroxyphenylacetate [extracellular]
   Genes: SLC22A8 or SLC22A6
   Evidence: PMID 14737013

3345. 3, 4-Dihydroxymandelate Transport, Cytosol (MAR11813)
   3,4-dihydroxymandelate [cytosol] <-> 3,4-dihydroxymandelate [extracellular]
   Genes: SLC22A8 or SLC22A6
   Evidence: PMID 14737013

3346. 5-Methoxytryptophol Transport, Cytosol (MAR11814)
   5-methoxytryptophol [cytosol] <-> 5-methoxytryptophol [extracellular]
   Genes: SLC22A8 or SLC22A6
   Evidence: PMID 14737013

3347. Transport of Isobutyrylglycine into Cytosol (MAR11816)
   isobutyrylglycine [mitochondria] -> isobutyrylglycine [cytosol]
   Evidence: PMID 20836999 Closed in the default model.

3348. Transport of Isobutyrylglycine into Extracellular Space (MAR11817), EC 3.1.2.2
   isobutyrylglycine [cytosol] -> isobutyrylglycine [extracellular]
   Evidence: PMID 20836999 Closed in the default model.

3349. Transport of N-Acetyl-L-Cysteine into Cytosol (MAR11819)
   N-acetyl-L-cysteine [mitochondria] <-> N-acetyl-L-cysteine [cytosol]

3350. Transport of N-Acetyl-L-Cysteine into Extracellular Space (MAR11820)
   N-acetyl-L-cysteine [cytosol] <-> N-acetyl-L-cysteine [extracellular]

3351. Transport of Trans-4-Coumarate, Mitochondrial (MAR11822)
   4-coumarate [mitochondria] -> 4-coumarate [cytosol] Closed in the default model.

3352. Transport of 4-Hydroxybenzoate, Extracellular Space (MAR11824)
   4-hydroxybenzoate [cytosol] -> 4-hydroxybenzoate [extracellular]

3353. Transport of Succinic Semialdehyde, Mitochondrial (MAR11825)
   succinate semialdehyde [mitochondria] -> succinate semialdehyde [cytosol] Closed in the default model.

3354. Transport of Succinic Semialdehyde, Extracellular Space (MAR11826), EC 3.1.2.2
   succinate semialdehyde [cytosol] -> succinate semialdehyde [extracellular] Closed in the default model.

3355. Transport of 15(R)-HEPE, Endoplasmatic Reticulum, Active Transport (MAR11828)
   15(R)-HEPE [endoplasmic reticulum] + ATP [endoplasmic reticulum] + H2O [endoplasmic reticulum] -> 15(R)-HEPE [cytosol] + ADP [endoplasmic reticulum] + H+ [endoplasmic reticulum] + Pi [endoplasmic reticulum]
   Evidence: PMID 24653705, 9831619, 5555776, 23104810 Closed in the default model.

3356. Transport of 15(R)-HEPE, Extracellular Space, Active Transport (MAR11829), EC 3.1.2.2
   15(R)-HEPE [cytosol] + ATP [cytosol] + H2O [cytosol] -> ADP [cytosol] + H+ [cytosol] + Pi [cytosol] + 15(R)-HEPE [extracellular]
   Evidence: PMID 24653705, 9831619, 5555776, 23104810

3357. Transport of Succinic Semialdehyde, Mitochondrial (MAR11831)
   ecgonine-methyl ester [endoplasmic reticulum] <-> ecgonine-methyl ester [cytosol]

3358. Transport of Succinic Semialdehyde, Extracellular Space (MAR11832)
   ecgonine-methyl ester [cytosol] <-> ecgonine-methyl ester [extracellular]

3359. Transport of 12 Hydroxy Arachidonic Acid, Endoplasmatic Reticulum, Active Transport (MAR11834)
   12-hydroxy-arachidonate [endoplasmic reticulum] + ATP [endoplasmic reticulum] + H2O [endoplasmic reticulum] -> ADP [endoplasmic reticulum] + H+ [endoplasmic reticulum] + Pi [endoplasmic reticulum] + 12-hydroxy-arachidonate [cytosol]
   Evidence: PMID 9831619, 5555776, 23104810

3360. Transport of 12 Hydroxy Arachidonic Acid, Extracellular Space, Active Transport (MAR11835)
   ATP [cytosol] + H2O [cytosol] + 12-hydroxy-arachidonate [cytosol] -> ADP [cytosol] + H+ [cytosol] + Pi [cytosol] + 12-hydroxy-arachidonate [extracellular]
   Evidence: PMID 9831619, 5555776, 23104810

3361. Transport of 18 Hydroxy Arachidonic Acid, Endoplasmatic Reticulum, Active Transport (MAR11837)
   18-hydroxy-arachidonate [endoplasmic reticulum] + ATP [endoplasmic reticulum] + H2O [endoplasmic reticulum] -> ADP [endoplasmic reticulum] + H+ [endoplasmic reticulum] + Pi [endoplasmic reticulum] + 18-hydroxy-arachidonate [cytosol]
   Evidence: PMID 9831619, 5555776, 23104810

3362. Transport of 18 Hydroxy Arachidonic Acid, Extracellular Space, Active Transport (MAR11838)
   ATP [cytosol] + H2O [cytosol] + 18-hydroxy-arachidonate [cytosol] -> ADP [cytosol] + H+ [cytosol] + Pi [cytosol] + 18-hydroxy-arachidonate [extracellular]
   Evidence: PMID 9831619, 5555776, 23104810

3363. Transport of Squalene, Endoplasmatic Reticulum, within Chylomicron (MAR11840)
   squalene [endoplasmic reticulum] -> squalene [cytosol]
   Evidence: PMID 10998465 Closed in the default model.

3364. Transport of Squalene, Extracellular Space, within Chylomicron (MAR11841)
   squalene [cytosol] -> squalene [extracellular]
   Evidence: PMID 10998465

3365. Transport of 5-Guanidino-2-Oxopentanoic Acid, Peroxisomal (MAR11845)
   5-guanidino-2-oxopentanoate [peroxisome] <-> 5-guanidino-2-oxopentanoate [cytosol]

3366. Transport of 5-Guanidino-2-Oxopentanoic Acid, Extracellular (MAR11846)
   5-guanidino-2-oxopentanoate [cytosol] <-> 5-guanidino-2-oxopentanoate [extracellular]

3367. Transport of 3Beta-Hydroxyandrost-5-En-17-One (MAR11849)
   ATP [cytosol] + dehydroepiandrosterone [cytosol] + H2O [cytosol] -> ADP [cytosol] + H+ [cytosol] + Pi [cytosol] + dehydroepiandrosterone [extracellular]
   Evidence: PMID 15448171

3368. Transport of 16Alpha-Hydroxydehydroepiandrosterone, Endoplasmatic Reticulum (MAR11851)
   16alpha-hydroxydehydroepiandrosterone [endoplasmic reticulum] + ATP [cytosol] + H2O [cytosol] -> ADP [cytosol] + H+ [cytosol] + Pi [cytosol] + 16alpha-hydroxydehydroepiandrosterone [cytosol]
   Evidence: PMID 15290871 Closed in the default model.

3369. Transport of 16Alpha-Hydroxydehydroepiandrosterone, Extracellular (MAR11758)
   ATP [cytosol] + H2O [cytosol] + 16alpha-hydroxydehydroepiandrosterone [cytosol] -> ADP [cytosol] + H+ [cytosol] + Pi [cytosol] + 16alpha-hydroxydehydroepiandrosterone [extracellular]
   Genes: ABCB1
   Evidence: PMID 15290871 Closed in the default model.

3370. Transport of 5Alpha-Androstane-3, 17-Dione, Endoplasmatic Reticulum (MAR11854)
   5alpha-androstane-3,17-dione [endoplasmic reticulum] + ATP [cytosol] + H2O [cytosol] -> 5alpha-androstane-3,17-dione [cytosol] + ADP [cytosol] + H+ [cytosol] + Pi [cytosol]
   Evidence: PMID 15290871 Closed in the default model.

3371. Transport of 5Alpha-Androstane-3, 17-Dione, Extracellular (MAR11760)
   5alpha-androstane-3,17-dione [cytosol] + ATP [cytosol] + H2O [cytosol] -> ADP [cytosol] + H+ [cytosol] + Pi [cytosol] + 5alpha-androstane-3,17-dione [extracellular]
   Genes: ABCB1
   Evidence: PMID 15290871

3372. Transport of Estrone, Extracellular (MAR11857)
   ATP [cytosol] + estrone [cytosol] + H2O [cytosol] -> ADP [cytosol] + H+ [cytosol] + Pi [cytosol] + estrone [extracellular]
   Evidence: PMID 15290871, 11105986

3373. Transport of 2-Hydroxyestrone, Extracellular (MAR11859)
   2-hydroxyestrone [cytosol] + ATP [cytosol] + H2O [cytosol] -> ADP [cytosol] + H+ [cytosol] + Pi [cytosol] + 2-hydroxyestrone [extracellular]
   Evidence: PMID 15290871, 11105986

3374. Transport of Cholesterol-Ester-Palm, Endoplasmatic Reticulum, within Lipoproteins (MAR11872)
   cholesterol-ester-palm [endoplasmic reticulum] -> cholesterol-ester-palm [cytosol]
   Evidence: PMID 10998465 Closed in the default model.

3375. Transport of Cholesterol-Ester-Palm, Extracellular Space, within Lipoproteins (MAR11873)
   cholesterol-ester-palm [cytosol] -> cholesterol-ester-palm [extracellular]
   Evidence: PMID 10998465 Closed in the default model.

3376. Transport of (24S)-24-Hydroxycholesterol, Endoplasmatic Reticulum, within Lipoproteins (MAR11877)
   24-hydroxycholesterol [endoplasmic reticulum] -> 24-hydroxycholesterol [cytosol]
   Evidence: PMID 10998465 Closed in the default model.

3377. Transport of (24S)-24-Hydroxycholesterol, Extracellular Space, within Lipoproteins (MAR11878)
   24-hydroxycholesterol [cytosol] -> 24-hydroxycholesterol [extracellular]
   Evidence: PMID 10998465

3378. Transport of 25-Hydroxycholesterol, Endoplasmatic Reticulum, within Lipoproteins (MAR11882)
   25-hydroxycholesterol [endoplasmic reticulum] -> 25-hydroxycholesterol [cytosol]
   Evidence: PMID 10998465

3379. Transport of 25-Hydroxycholesterol, Extracellular Space, within Lipoproteins (MAR11883)
   25-hydroxycholesterol [cytosol] -> 25-hydroxycholesterol [extracellular]
   Evidence: PMID 10998465

3380. Transport of Desmosterol, Endoplasmatic Reticulum, within Lipoproteins (MAR11885)
   desmosterol [endoplasmic reticulum] -> desmosterol [cytosol]
   Evidence: PMID 10998465

3381. Transport of Desmosterol, Extracellular Space, within Lipoproteins (MAR11886)
   desmosterol [cytosol] -> desmosterol [extracellular]
   Evidence: PMID 10998465

3382. Transport of 3-Iodo-L-Tyrosine (MAR11890)
   3-iodo-L-tyrosine [cytosol] + Na+ [extracellular] <-> Na+ [cytosol] + 3-iodo-L-tyrosine [extracellular]

3383. Transport of 3, 5-Diiodo-L-Tyrosine (MAR11892)
   3,5-diiodo-L-tyrosine [cytosol] + Na+ [extracellular] <-> Na+ [cytosol] + 3,5-diiodo-L-tyrosine [extracellular]

3384. Transport of 13-Cis-Retinoate (MAR11894)
   13-cis-retinoate [cytosol] <-> 13-cis-retinoate [extracellular]

3385. Transport of 9-Cis-Retinoate (MAR11896)
   9-cis-retinoate [cytosol] <-> 9-cis-retinoate [extracellular]

3386. 2, 5-Dihydroxybenzoate Diffusion, Cytosol (MAR11900)
   2,5-dihydroxybenzoate [cytosol] <-> 2,5-dihydroxybenzoate [extracellular]

3387. Formyl-N-Acetyl-5-Methoxykynurenamine Diffusion, Cytosol (MAR11903)
   formyl-N-acetyl-5-methoxykynurenamine [cytosol] <-> formyl-N-acetyl-5-methoxykynurenamine [extracellular]

3388. Peroxynitrite Diffusion, Cytosol (MAR11905)
   peroxynitrite [cytosol] <-> peroxynitrite [extracellular]
   Evidence: PMID 19267456

3389. Transport of HomocysteineThiolactone (MAR11913)
   homocysteine-thiolactone [cytosol] <-> homocysteine-thiolactone [extracellular]
   Evidence: PMID 22406444

3390. Transport (ATP-Dependent) into Extracellular Space (MAR11915)
   ATP [cytosol] + gamma-glutamyl-cysteine [cytosol] + H2O [cytosol] -> ADP [cytosol] + H+ [cytosol] + Pi [cytosol] + gamma-glutamyl-cysteine [extracellular]
   Evidence: PMID 12897433

3391. Melatonin Diffusion, Cytosol (MAR11919)
   melatonin [cytosol] -> melatonin [extracellular]
   Evidence: PMID 15649735

3392. 6-Hydroxymelatonin Diffusion, Cytosol (MAR11921)
   6-hydroxymelatonin [cytosol] -> 6-hydroxymelatonin [extracellular]

3393. Assumed Passive Diffusion into Extracellular Space (MAR11924)
   picolinic acid [cytosol] <-> picolinic acid [extracellular]

3394. Assumed Passive Diffusion into Extracellular Space (MAR11928)
   uroporphyrin I [cytosol] <-> uroporphyrin I [extracellular]

3395. Assumed Passive Diffusion into Extracellular Space (MAR11931)
   porphobilinogen [cytosol] <-> porphobilinogen [extracellular]

3396. Assumed Passive Diffusion into Extracellular Space (MAR11935)
   propane-1,2-diol [cytosol] <-> propane-1,2-diol [extracellular]

3397. Assumed Passive Diffusion into Extracellular Space (MAR11937)
   S-adenosylmethioninamine [cytosol] -> S-adenosylmethioninamine [extracellular]
   Evidence: PMID 12031851 Closed in the default model.

3398. Assumed Passive Diffusion into Extracellular Space (MAR11939)
   L-xylulose [cytosol] <-> L-xylulose [extracellular]

3399. Assumed Passive Diffusion into Extracellular Space (MAR11941)
   D-xylulose [cytosol] <-> D-xylulose [extracellular]

3400. Assumed Passive Diffusion into Extracellular Space (MAR11943)
   D-gluconic acid [cytosol] <-> D-gluconic acid [extracellular]

3401. Assumed Passive Diffusion into Extracellular Space (MAR11944)
   malonic-dialdehyde [cytosol] <-> malonic-dialdehyde [extracellular]
   Evidence: PMID 7132582

3402. Assumed Passive Diffusion into Extracellular Space (MAR11950)
   imidazole-4-acetate [extracellular] <-> imidazole-4-acetate [cytosol]

3403. Passive Diffusion into Extracellular Space (MAR11958)
   sphinganine [extracellular] <-> sphinganine [cytosol]
   Evidence: PMID 16009329, 25133174

3404. MAR08737
   sphinganine [cytosol] <-> sphinganine [endoplasmic reticulum]

3405. Assumed Passive Diffusion into Extracellular Space (MAR11963)
   2-arachidonoylglycerol [cytosol] <-> 2-arachidonoylglycerol [extracellular]
   Evidence: PMID 16808043, 25817877

3406. Transport (ATP-Dependent) into Extracellular Space (MAR11968)
   12,13-hydroxyoctadec-9(z)-enoate [cytosol] + ATP [cytosol] + H2O [cytosol] -> ADP [cytosol] + H+ [cytosol] + Pi [cytosol] + 12,13-hydroxyoctadec-9(z)-enoate [extracellular]
   Evidence: PMID 9831619, 5555776, 23104810

3407. Transport (ATP-Dependent) into Extracellular Space (MAR11970)
   9,10-hydroxyoctadec-12(Z)-enoate [cytosol] + ATP [cytosol] + H2O [cytosol] -> ADP [cytosol] + H+ [cytosol] + Pi [cytosol] + 9,10-hydroxyoctadec-12(Z)-enoate [extracellular]
   Evidence: PMID 9831619, 5555776, 23104810

3408. Transport to Extracellular Space (MAR11973)
   fructose-1,6-bisphosphate [cytosol] <-> fructose-1,6-bisphosphate [extracellular]

3409. Transport of Cocaine (MAR11976)
   cocaine [extracellular] <-> cocaine [cytosol]

3410. Transport of Cocaine, Endoplasmic Reticulum (MAR11977)
   cocaine [cytosol] <-> cocaine [endoplasmic reticulum]

3411. Transport of 5-Amino-2-Oxopentanoic Acid, Peroxisome (MAR11980)
   5-amino-2-oxopentanoic acid [peroxisome] <-> 5-amino-2-oxopentanoic acid [cytosol]

3412. Transport of 5-Amino-2-Oxopentanoic Acid, Extracellular (MAR11979)
   5-amino-2-oxopentanoic acid [cytosol] <-> 5-amino-2-oxopentanoic acid [extracellular]

3413. Transport of Lanosterol, Endoplasmic Reticulum (MAR11981)
   lanosterol [endoplasmic reticulum] -> lanosterol [cytosol] Closed in the default model.

3414. Transport of Lanosterol (MAR11972)
   lanosterol [cytosol] -> lanosterol [extracellular]
   Evidence: PMID 10998465

3415. Dopamine 4-0-Sulfate Transport (Diffusion) (MAR12006)
   Dopamine 4-O-Sulphate [cytosol] -> Dopamine 4-O-Sulphate [extracellular]
   Evidence: PMID 23826355

3416. Dopamine 4-O-Glucuronide Transport (MAR12008), EC 3.6.3.44
   ATP [cytosol] + H2O [cytosol] + Dopamine-4-O-Glucuronide [cytosol] -> ADP [cytosol] + H+ [cytosol] + Pi [cytosol] + Dopamine-4-O-Glucuronide [extracellular]
   Genes: ABCC1 Closed in the default model.

3417. Dopamine 3-O-Glucuronide Transport (MAR12010), EC 3.6.3.44
   ATP [cytosol] + H2O [cytosol] + Dopamine-3-O-Glucuronide [cytosol] -> ADP [cytosol] + H+ [cytosol] + Pi [cytosol] + Dopamine-3-O-Glucuronide [extracellular]
   Genes: ABCC1
   Evidence: PMID 8640791 Closed in the default model.